1174 (emmaatlls/git_repository_emma): Aromatic Compounds Degradation, B Ketoadipate pathway
Organism: an organism or community that the file does not name
21 reactions and 21 genes.
The model file names no subsystems; reactions are grouped by the subsystem or pathway that their identifiers have in BiGG, VMH, KEGG or MetaCyc, so a group may be only a fragment of its pathway.

1. 4 hydroxybenzoate NADPHoxygen oxidoreductase  3 hydroxylating (4HBHYOX), EC 1.14.13.2, 1.14.13.33
   4-Hydroxybenzoate + H+ + NADPH + O2 -> 3,4-Dihydroxybenzoate + H2O + NADP+  (cytosol)
   Genes: CMLODL_02857

2. Protocatechuate 3 4 dioxygenase (PCADYOX), EC 1.13.11.3
   3,4-Dihydroxybenzoate + O2 -> Cis,cis-Butadiene-1,2,4-tricarboxylate + 2 H+  (cytosol)
   Genes: CMLODL_04873

3. 3 carboxy cis cis muconate cycloisomerase (MUCCY_kt), EC 5.5.1.2
   Cis,cis-Butadiene-1,2,4-tricarboxylate + H+ -> 4-Carboxymuconolactone  (cytosol)
   Genes: CMLODL_04950

4. 4-CARBOXYMUCONOLACTONE-DECARBOXYLASE-RXN (4CMLCL_kt), EC 4.1.1.44
   4-Carboxymuconolactone + H+ -> 5-Oxo-4,5-dihydrofuran-2-acetate + CO2  (cytosol)
   Genes: CMLODL_02620 or CMLODL_03933

5. Mucolactone isomerase (MUCLI), EC 5.3.3.4
   Mucolactone <-> 5-Oxo-4,5-dihydrofuran-2-acetate  (cytosol)

6. 3-oxoadipate enol-lactone hydrolase (OXOAEL), EC 3.1.1.24
   5-Oxo-4,5-dihydrofuran-2-acetate + H2O -> 3-Oxoadipate + H+  (cytosol)
   Genes: CMLODL_03312 or CMLODL_05389

7. 3-oxoadipate CoA-transferase (3OADPCOAT), EC 2.8.3.6
   3-Oxoadipate + Succinyl-CoA -> 3-Oxoadipyl-CoA + Succinate  (cytosol)
   Genes: (CMLODL_02312 and CMLODL_02313) or (CMLODL_02313 and CMLODL_03512)

8. Benzoate 1,2-dioxygenase (BZ12DOX), EC 1.14.12.10
   Benzoate + H+ + NADH + O2 -> Cis-1,2-Dihydroxycyclohexa-3,5-diene-1-carboxylate + NAD+  (cytosol)
   Genes: CMLODL_02401 and CMLODL_05456

9. 1,2-dihydrodihydroxybenzoate dehydrogenase (BZDIOLDH), EC 1.3.1.25
   Cis-1,2-Dihydroxycyclohexa-3,5-diene-1-carboxylate + NAD+ -> Catechol + CO2 + NADH  (cytosol)
   Genes: CMLODL_04619

10. Catechol 1,2-dioxygenase; (CATDOX), EC 1.13.11.1
   Catechol + O2 -> Cis,cis-Muconate + 2 H+  (cytosol)
   Genes: CMLODL_05448

11. Muconate cycloisomerase (MUCCYCI), EC 5.5.1.1
   Cis,cis-Muconate + H+ <-> Mucolactone  (cytosol)
   Genes: CMLODL_01865

12. Feruloyl coenzyme A synthetase  AMP forming (CAFFCOA), EC 6.2.1.12
   3,4-Dihydroxy-trans-cinnamate + ATP + CoA -> AMP + Caffeoyl-CoA + Diphosphate  (cytosol)
   Genes: CMLODL_03239

13. Enoyl CoA hydratasealdolase (CACOAHA)
   Caffeoyl-CoA + H2O -> 3,4-dihydroxybenzaldehyde + Acetyl-CoA  (cytosol)

14. Vanillin NAD oxidoreductase  34dhbald (VNDH_3)
   3,4-dihydroxybenzaldehyde + H2O + NAD+ -> 3,4-Dihydroxybenzoate + 2 H+ + NADH  (cytosol)
   Genes: CMLODL_04366

15. Coniferyl alcohol dehydrogenase (COALCDH)
   Coniferol + NAD+ -> Coniferyl aldehyde + H+ + NADH  (cytosol)

16. Coniferyl aldehyde dehydrogenase (COALDDH), EC 1.2.1.68
   Coniferyl aldehyde + H2O + NAD+ -> Ferulate + 2 H+ + NADH  (cytosol)
   Genes: CMLODL_02160

17. Feruloyl coenzyme A synthetase  AMP forming (FERULCOAS), EC 6.2.1.12, 6.2.1.34
   ATP + CoA + Ferulate -> AMP + Feruloyl-CoA + Diphosphate  (cytosol)
   Genes: CMLODL_03239

18. Enoyl coa hydratasealdolase (FCOAHA), EC 4.1.2.41
   Feruloyl-CoA + H2O -> Acetyl-CoA + Vanillin  (cytosol)

19. VanillinNAD oxidoreductase (VNDH), EC 1.2.1.67
   H2O + NAD+ + Vanillin -> 2 H+ + NADH + Vanillate  (cytosol)
   Genes: CMLODL_04366

20. Vanillateoxygen oxidoreductase  demethylating (VNTDM), EC 1.14.13.82
   H+ + NADH + O2 + Vanillate -> 3,4-Dihydroxybenzoate + Formaldehyde + H2O + NAD+  (cytosol)
   Genes: CMLODL_00435 and CMLODL_03441

21. Dehydroshikimate dehydratase (DHSKDH), EC 4.2.1.118
   3-Dehydroshikimate -> 3,4-Dihydroxybenzoate + H2O  (cytosol)
   Genes: CMLODL_00457

Genes: CMLODL_02312, CMLODL_02313, CMLODL_03512, CMLODL_02620, CMLODL_03933, CMLODL_02857, CMLODL_02401, CMLODL_05456, CMLODL_04619, CMLODL_03239, CMLODL_05448, CMLODL_02160, CMLODL_00457, CMLODL_01865, CMLODL_04950, CMLODL_03312, CMLODL_05389, CMLODL_04873, CMLODL_04366, CMLODL_00435, CMLODL_03441